DNA replication - Streptococcus constellatus subsp. pharyngis C818
KEGG pathway scos03030
Organism: Streptococcus constellatus subsp. pharyngis C818 (Prokaryotes > Bacteria > Bacilli > Streptococcus)
Projected from a reference pathway through KEGG orthologs, so not all of it need apply to this organism.
Class: Genetic Information Processing > Replication and repair

## Genes
  dnaE (SCR2_0693): DNA polymerase III, alpha subunit [K02337; EC 2.7.7.7]
  polC (SCR2_1621): DNA polymerase III subunit alpha, Gram-positive type [K03763; EC 2.7.7.7]
  dnaX (SCR2_0743): DNA polymerase III subunits gamma and tau [K02343; EC 2.7.7.7]
  holB (SCR2_0507): DNA polymerase III subunit delta' [K02341; EC 2.7.7.7]
  holA (SCR2_0556): DNA polymerase III subunit delta [K02340; EC 2.7.7.7]
  dnaN (SCR2_0002): DNA polymerase III subunit beta [K02338; EC 2.7.7.7]
  dnaB (SCR2_1865): replicative DNA helicase [K02314; EC 5.6.2.3]
  dnaG (SCR2_0824): DNA primase [K02316; EC 2.7.7.101]
  SCR2_0277: single strand binding protein [K03111]
  ssb (SCR2_1656): single-stranded DNA-binding protein [K03111]
  rnhB (SCR2_0876): ribonuclease HII [K03470; EC 3.1.26.4]
  rnhC (SCR2_0235): ribonuclease HIII [K03471; EC 3.1.26.4]
  polA (SCR2_1769): DNA polymerase I [K02335; EC 2.7.7.7]
  ligA (SCR2_0807): NAD-dependent DNA ligase [K01972; EC 6.5.1.2]
